# alpha-Linolenic acid metabolism - Pseudomonas putida GB-1
KEGG pathway ppg00592
Organism: Pseudomonas putida GB-1 (Prokaryotes > Bacteria > other Gammaproteobacteria > Pseudomonas)
Genes are placed on KEGG's reference pathway by orthology. The organism may not use every step.
Class: Metabolism > Lipid metabolism

Reactions:
* 3-Oxo-OPC8-CoA => OPC6-CoA. OPC6-CoA + Acetyl-CoA <=> CoA + 3-Oxo-OPC8-CoA (R07891, EC 2.3.1.16). Catalysed by acetyl-CoA acyltransferase: PputGB1_1677.
* 3-Oxo-OPC6-CoA => OPC4-CoA. OPC4-CoA + Acetyl-CoA <=> CoA + 3-Oxo-OPC6-CoA (R07895, EC 2.3.1.16). Catalysed by acetyl-CoA acyltransferase: PputGB1_1677.
* 3-Oxo-OPC4-CoA => (+)-7-Isojasmonic acid CoA. (+)-7-Isojasmonic acid CoA + Acetyl-CoA <=> CoA + 3-Oxo-OPC4-CoA (R07899, EC 2.3.1.16). Catalysed by acetyl-CoA acyltransferase: PputGB1_1677.
